Fatty acid biosynthesis in Vibrio campbellii ATCC BAA-1116
Subsystem of KBase model GCF_000017705.1, a genome-scale metabolic model of Vibrio campbellii ATCC BAA-1116. It holds 21 reactions and 15 genes.
The model file names no subsystems; reactions are grouped by the subsystem or pathway that their identifiers have in BiGG, VMH, KEGG or MetaCyc, so a group may be only a fragment of its pathway.

1. biotin-carboxyl-carrier-protein:carbon-dioxide ligase (ADP-forming), EC 6.3.4.14
   ATP + H2CO3 + Holo-[carboxylase] ⇌ ADP + Phosphate + H+ + Carboxybiotin-carboxyl-carrier protein  (cytosol)
   Genes: VIBHAR_RS00830 and VIBHAR_RS00835 and VIBHAR_RS01135

2. [Acyl-carrier-protein] acetyltransferase
   CoA + H+ + hexadecanoyl-acp ⇌ Palmitoyl-CoA + ACP  (cytosol)
   Genes: VIBHAR_RS13590

3. Malonyl-CoA:[acyl-carrier-protein] S-malonyltransferase, EC 2.3.1.39, 2.3.1.85, 2.3.1.86
   H+ + Malonyl-CoA + ACP ⇌ CoA + Malonyl-acyl-carrierprotein-  (cytosol)
   Genes: VIBHAR_RS13590

4. butyryl-[acyl-carrier protein]:malonyl-[acyl-carrier-protein] C-acyltransferase (decarboxylating), EC 2.3.1.179, 2.3.1.180, 2.3.1.41
   Butyryl-ACP + Malonyl-acyl-carrierprotein- → CO2 + 3-Oxohexanoyl-[acp] + ACP  (cytosol)
   Genes: (VIBHAR_RS03165 and VIBHAR_RS13595 and VIBHAR_RS21605 and VIBHAR_RS13575) or VIBHAR_RS14485

5. (3R)-3-Hydroxyhexanoyl-[acyl-carrier-protein]:NADP+ oxidoreductase, EC 1.1.1.100, 2.3.1.85, 2.3.1.86
   NADP + D-3-Hydroxyhexanoyl-[acp] ⇌ NADPH + 3-Oxohexanoyl-[acp]  (cytosol)
   Genes: VIBHAR_RS24815 and VIBHAR_RS13585 and VIBHAR_RS11985

6. acetyl-CoA:[acyl-carrier-protein] S-acetyltransferase, EC 2.3.1.179, 2.3.1.180, 2.3.1.38
   Acetyl-CoA + ACP ⇌ CoA + Acetyl-ACP  (cytosol)
   Genes: VIBHAR_RS03165 and VIBHAR_RS13595 and VIBHAR_RS21605 and VIBHAR_RS13575

7. Acyl-[acyl-carrier-protein]:malonyl-[acyl-carrier-protein] C-acyltransferase (decarboxylating), EC 2.3.1.179, 2.3.1.180, 2.3.1.41
   Malonyl-acyl-carrierprotein- + Acetyl-ACP → CO2 + Acetoacetyl-ACP + ACP  (cytosol)
   Genes: (VIBHAR_RS03165 and VIBHAR_RS21605 and VIBHAR_RS13575 and VIBHAR_RS13595) or VIBHAR_RS14485

8. (3R)-3-Hydroxybutanoyl-[acyl-carrier protein]:NADP+ oxidoreductase, EC 1.1.1.100, 2.3.1.85, 2.3.1.86
   NADP + (R)-3-Hydroxybutanoyl-[acyl-carrier protein] ⇌ NADPH + Acetoacetyl-ACP  (cytosol)
   Genes: VIBHAR_RS13585 and VIBHAR_RS24815 and VIBHAR_RS11985

9. fatty-acyl-ACP synthase (n-C14:0ACP), mitochondrial
   H2O + 2 NADP + CO2 + Myristoyl-ACP + ACP → 2 NADPH + 2 H+ + Dodecanoyl-ACP + Malonyl-acyl-carrierprotein-  (cytosol)

10. dodecanoyl-[acyl-carrier-protein]:malonyl-[acyl-carrier-protein] C-acyltransferase (decarboxylating), EC 2.3.1.179, 2.3.1.180, 2.3.1.41
   Dodecanoyl-ACP + Malonyl-acyl-carrierprotein- → CO2 + 3-oxotetradecanoyl-acp + ACP  (cytosol)
   Genes: (VIBHAR_RS03165 and VIBHAR_RS13595 and VIBHAR_RS21605 and VIBHAR_RS13575) or VIBHAR_RS14485

11. (3R)-3-Hydroxytetradecanoyl-[acyl-carrier-protein]:NADP+ oxidoreductase, EC 1.1.1.100, 2.3.1.85, 2.3.1.86
   NADP + HMA ⇌ NADPH + 3-oxotetradecanoyl-acp  (cytosol)
   Genes: VIBHAR_RS13585 and VIBHAR_RS24815 and VIBHAR_RS11985

12. hexanoyl-[acyl-carrier protein]:malonyl-[acyl-carrier-protein] C-acyltransferase (decarboxylating), EC 2.3.1.179, 2.3.1.180, 2.3.1.41
   H+ + Hexanoyl-ACP + Malonyl-acyl-carrierprotein- → CO2 + 3-oxooctanoyl-acp + ACP  (cytosol)
   Genes: (VIBHAR_RS03165 and VIBHAR_RS13595 and VIBHAR_RS21605 and VIBHAR_RS13575) or VIBHAR_RS14485

13. (3R)-3-Hydroxyoctanoyl-[acyl-carrier-protein]:NADP+ oxidoreductase, EC 1.1.1.100, 2.3.1.85, 2.3.1.86
   NADP + (R)-3-Hydroxyoctanoyl-[acyl-carrier protein] ⇌ NADPH + H+ + 3-oxooctanoyl-acp  (cytosol)
   Genes: VIBHAR_RS13585 and VIBHAR_RS24815 and VIBHAR_RS11985

14. Decanoyl-[acyl-carrier protein]:malonyl-[acyl-carrier-protein] C-acyltransferase (decarboxylating), EC 2.3.1.179, 2.3.1.180, 2.3.1.41
   Decanoyl-ACP + Malonyl-acyl-carrierprotein- → CO2 + 3-oxododecanoyl-acp + ACP  (cytosol)
   Genes: (VIBHAR_RS03165 and VIBHAR_RS21605 and VIBHAR_RS13575 and VIBHAR_RS13595) or VIBHAR_RS14485

15. (3R)-3-Hydroxydodecanoyl-[acyl-carrier-protein]:NADP+ oxidoreductase, EC 1.1.1.100, 2.3.1.85, 2.3.1.86
   NADP + D-3-Hydroxydodecanoyl-[acp] ⇌ NADPH + 3-oxododecanoyl-acp  (cytosol)
   Genes: VIBHAR_RS24815 and VIBHAR_RS13585 and VIBHAR_RS11985

16. Tetradecanoyl-[acyl-carrier protein]:malonyl-[acyl-carrier-protein] C-acyltransferase (decarboxylating), EC 2.3.1.179, 2.3.1.180, 2.3.1.41
   Myristoyl-ACP + Malonyl-acyl-carrierprotein- → CO2 + 3-oxohexadecanoyl-acp + ACP  (cytosol)
   Genes: (VIBHAR_RS03165 and VIBHAR_RS21605 and VIBHAR_RS13575 and VIBHAR_RS13595) or VIBHAR_RS14485

17. (3R)-3-Hydroxypalmitoyl-[acyl-carrier-protein]:NADP+ oxidoreductase, EC 1.1.1.100, 2.3.1.85, 2.3.1.86
   NADP + R-3-hydroxypalmitoyl-acyl-carrierprotein- ⇌ NADPH + 3-oxohexadecanoyl-acp  (cytosol)
   Genes: VIBHAR_RS13585 and VIBHAR_RS24815 and VIBHAR_RS11985

18. Octanoyl-[acyl-carrier protein]:malonyl-[acyl-carrier-protein] C-acyltransferase (decarboxylating), EC 2.3.1.179, 2.3.1.180, 2.3.1.41
   Octanoyl-ACP + Malonyl-acyl-carrierprotein- → CO2 + 3-oxodecanoyl-acp + ACP  (cytosol)
   Genes: (VIBHAR_RS03165 and VIBHAR_RS13595 and VIBHAR_RS21605 and VIBHAR_RS13575) or VIBHAR_RS14485

19. (3R)-3-Hydroxydecanoyl-[acyl-carrier-protein]:NADP+ oxidoreductase, EC 1.1.1.100, 2.3.1.85, 2.3.1.86
   NADP + (R)-3-Hydroxydecanoyl-[acyl-carrier protein] ⇌ NADPH + H+ + 3-oxodecanoyl-acp  (cytosol)
   Genes: VIBHAR_RS13585 and VIBHAR_RS24815 and VIBHAR_RS11985

20. fatty-acid--CoA ligase (hexadecenoate), peroxisomal
   ATP + CoA + hexadecenoate → PPi + AMP + Hexadecenoyl-CoA  (cytosol)
   Genes: VIBHAR_RS03900 and VIBHAR_RS06530 and VIBHAR_RS15710

21. Palmitate:CoA ligase (AMP-forming), EC 6.2.1.3
   ATP + CoA + Palmitate → PPi + AMP + H+ + Palmitoyl-CoA  (cytosol)
   Genes: VIBHAR_RS03900 and VIBHAR_RS06530 and VIBHAR_RS15710

Genes: VIBHAR_RS03165, VIBHAR_RS13595, VIBHAR_RS21605, VIBHAR_RS13575, VIBHAR_RS14485, VIBHAR_RS00830, VIBHAR_RS00835, VIBHAR_RS01135, VIBHAR_RS13590, VIBHAR_RS13585, VIBHAR_RS24815, VIBHAR_RS11985, VIBHAR_RS03900, VIBHAR_RS06530, VIBHAR_RS15710